gapfilled_cpd15560_c0 (C-CoMP-STC/GEM-mit1002): Nicotinate and nicotinamide metabolism
Organism: an organism or community that the file does not name
12 reactions and 15 genes.
The model file names no subsystems; reactions are grouped by the subsystem or pathway that their identifiers have in BiGG, VMH, KEGG or MetaCyc, so a group may be only a fragment of its pathway.

reaction | equation | compartment | EC | gene rule | PMID
rxn00076_c0: NAD+ phosphohydrolase | H2O + NAD → AMP + 2 H+ + Nicotinamide ribonucleotide | cytosol | 3.6.1.22, 3.6.1.9 | 3676 | -
rxn01670_c0: Nicotinamide ribonucleotide phosphohydrolase | H2O + Nicotinamide ribonucleotide → Phosphate + N-Ribosylnicotinamide | cytosol | 3.1.3.5 | 684 | -
rxn01669_c0: Nicotinamide-D-ribonucleotide amidohydrolase | H2O + Nicotinamide ribonucleotide ⇌ NH3 + Nicotinate ribonucleotide | cytosol | 3.5.1.42 | 930 | -
rxn02400_c0: Nicotinate D-ribonucleotide phosphohydrolase | H2O + Nicotinate ribonucleotide → Phosphate + Nicotinate D-ribonucleoside | cytosol | 3.1.3.5 | 849 or 498 or 684 | -
rxn02155_c0: ATP:nicotinamide-nucleotide adenylyltransferase | ATP + Nicotinate ribonucleotide ⇌ PPi + Deamido-NAD | cytosol | 2.7.7.1, 2.7.7.18 | 1777 | -
rxn00138_c0: deamido-NAD+:ammonia ligase (AMP-forming) | ATP + NH3 + Deamido-NAD → NAD + PPi + AMP + 2 H+ | cytosol | 6.3.1.5, 6.3.5.1 | 2637 | -
rxn00105_c0: ATP:nicotinamide-nucleotide adenylyltransferase | ATP + Nicotinamide ribonucleotide → NAD + PPi | cytosol | 2.7.7.1, 2.7.7.18 | 1777 | -
rxn00083_c0: NADPH:NAD+ oxidoreductase (B-specific) | NAD + NADPH ⇌ NADH + NADP | cytosol | 1.6.1.1, 1.6.1.2, 1.6.1.3 | 3260 or 3786 or 3788 or 3787 | -
rxn00077_c0: ATP:NAD+ 2'-phosphotransferase | ATP + NAD → NADP + ADP + H+ | cytosol | 2.7.1.23 | 1392 | -
rxn00338_c0: L-aspartate:oxygen oxidoreductase | O2 + L-Aspartate → H2O2 + H+ + Iminoaspartate | cytosol | 1.4.3.16 | 2630 | -
rxn02988_c0: glycerone phosphate:iminosuccinate alkyltransferase (cyclizing) | Glycerone-phosphate + Iminoaspartate → 2 H2O + Phosphate + Quinolinate | cytosol | 2.5.1.72 | 1301 | -
rxn02402_c0: Nicotinate-nucleotide:pyrophosphate phosphoribosyltransferase (carboxylating) | H+ + PRPP + Quinolinate → CO2 + PPi + Nicotinate ribonucleotide | cytosol | 2.4.2.19 | 2905 | -

Genes: 1301, 849, 498, 684, 930, 2905, 1777, 3676, 3260, 3786, 3788, 3787, 1392, 2630, 2637